Vitamins and Cofactor Biosynthesis in an organism or community that the file does not name
Subsystem of SRR9275558.asm1 (Gibbons-Lab/2021_microbiome_course_data), a genome-scale metabolic model of an organism or community that the file does not name. It holds 5 reactions and 1 gene.
The model file names no subsystems; reactions are grouped by the subsystem or pathway that their identifiers have in BiGG, VMH, KEGG or MetaCyc, so a group may be only a fragment of its pathway.

reaction | equation | compartment | EC | gene rule | PMID
HMPK2: Hydroxymethylpyrimidine kinase (CTP) | 4-Amino-5-hydroxymethyl-2-methylpyrimidine + CTP → 4-Amino-2-methyl-5-phosphomethylpyrimidine + CDP + H+ | cytosol | - | k141_38_162 | -
HMPK3: Hydroxymethylpyrimidine kinase (UTP) | 4-Amino-5-hydroxymethyl-2-methylpyrimidine + UTP → 4-Amino-2-methyl-5-phosphomethylpyrimidine + H+ + UDP | cytosol | - | k141_38_162 | -
HMPK4: Hydroxymethylpyrimidine kinase (GTP) | 4-Amino-5-hydroxymethyl-2-methylpyrimidine + GTP → 4-Amino-2-methyl-5-phosphomethylpyrimidine + GDP + H+ | cytosol | - | k141_38_162 | -
PPNCL: Phosphopantothenate-cysteine ligase | D-4'-Phosphopantothenate + CTP + L-Cysteine → N-((R)-4-Phosphopantothenoyl)-L-cysteine + CDP + H+ + Phosphate | cytosol | 6.3.2.5 | - | -
PPPGO2: Protoporphyrinogen oxidase (anaerobic, menaquinone) | 3 Menaquinone 8 + Protoporphyrinogen IX → 3 Menaquinol 8 + Protoporphyrin | cytosol | - | - | -